Organism: Mus musculus
Category: Metabolite Pathway / Metabolic
Propagated by homology from SMP0021232

Steps:
1. NADH + Dihydroxyacetone phosphate + Hydrogen Ion => NAD + Glycerol 3-phosphate; catalysed by Glycerol-3-phosphate dehydrogenase [NAD(+)], cytoplasmic (Gpd1)
2. Palmitoleyl-CoA + Glycerol 3-phosphate => Coenzyme A + LPA(16:1(9Z)/0:0); catalysed by Glycerol-3-phosphate acyltransferase 1, mitochondrial (Gpam)
3. Transport: LPA(16:1(9Z)/0:0) [Mitochondrial Outer Membrane] => LPA(16:1(9Z)/0:0) [Endoplasmic Reticulum Membrane]
4. Stearoyl-CoA + LPA(16:1(9Z)/0:0) => Coenzyme A + PA(16:1(9Z)/18:0); catalysed by 1-acyl-sn-glycerol-3-phosphate acyltransferase beta (Agpat2)
5. PA(16:1(9Z)/18:0) + Water => Phosphate + DG(16:1(9Z)/18:0/0:0); catalysed by Phosphatidate phosphatase LPIN1 (Lpin1)
6. Meadoyl-CoA + DG(16:1(9Z)/18:0/0:0) => Coenzyme A + TG(16:1(9Z)/18:0/20:3(5Z,8Z,11Z)); catalysed by Diacylglycerol O-acyltransferase 1 (Dgat1)

Linked pathways:
Glycolysis via Dihydroxyacetone phosphate

Proteins:
Diacylglycerol O-acyltransferase 1 (Dgat1, Q9Z2A7); Glycerol-3-phosphate acyltransferase 1, mitochondrial (Gpam, Q61586); Phosphatidate phosphatase LPIN1 (Lpin1, Q91ZP3); 1-acyl-sn-glycerol-3-phosphate acyltransferase beta (Agpat2, Q8K3K7); Glycerol-3-phosphate dehydrogenase [NAD(+)], cytoplasmic (Gpd1, P13707)

Metabolites:
Coenzyme A; DG(16:1(9Z)/18:0/0:0); Dihydroxyacetone phosphate; Glycerol 3-phosphate; Hydrogen Ion; LPA(16:1(9Z)/0:0); Meadoyl-CoA; NAD; NADH; PA(16:1(9Z)/18:0); Palmitoleyl-CoA; Phosphate; Stearoyl-CoA; TG(16:1(9Z)/18:0/20:3(5Z,8Z,11Z)); Water

Summary:
A triglyceride (TG, triacylglycerol, TAG, or triacylglyceride) is an ester derived from glycerol and three fatty acids. Triglycerides are the main constituents of body fat in humans and other animals, as well as vegetable fat. They are also present in the blood to enable the bidirectional transference of adipose fat and blood glucose from the liver, and are a major component of human skin oils (Wikipedia). De novo biosynthesis of triglycerides is also known as the phosphatidic acid pathway, and it is mainly associated with the liver and adipose tissue. All membrane-localized enzymes are coloured dark green in the image. First, dihydroxyacetone phosphate (or glycerone phosphate) from glycolysis is used by the cytosolic enzyme glycerol-3-phosphate dehydrogenase [NAD(+)] to synthesize sn-glycerol 3-phosphate. Second, the mitochondrial outer membrane enzyme glycerol-3-phosphate acyltransferase esterifies an acyl-group to the sn-1 position of sn-glycerol 3-phosphate to form 1-acyl-sn-glycerol 3-phosphate (lysophosphatidic acid or LPA). The next three steps are localized to the endoplasmic reticulum membrane. The enzyme 1-acyl-sn-glycerol-3-phosphate acyltransferase converts LPA into phosphatidic acid (1,2-diacyl-sn-glycerol 3-phosphate) by esterifying an acyl-group to the sn-2 position of the glycerol backbone. Next, magnesium-dependent phosphatidate phosphatase catalyzes the conversion of phosphatidic acid into diacylglycerol. Last, the enzyme diacylglycerol O-acyltransferase synthesizes triacylglycerol from diacylglycerol and a fatty acyl-CoA.

References:
PMID 8944226, PMID 3027100, PMID 3755721, PMID 3015943, PMID 11792863, PMID 11138012, PMID 16141072

Pathway: De Novo Triacylglycerol Biosynthesis TG(16:1(9Z)/18:0/20:3(5Z,8Z,11Z)) (SMP0065507, PW066517)